Peptide metabolism in Homo sapiens (part 2 of 2)
Subsystem of blankName (saracardoso/Metabolic_Models), a genome-scale metabolic model of Homo sapiens. It holds 242 reactions.

reaction | equation | compartment | EC | gene rule | PMID
Metabolism (Formation/Degradation) of LysCysHis | 2 H2O + Lysyl-Cysteinyl-Histidine → cysteine + histidine + lysine | cytosol | - | - | - Closed in the default model.
Metabolism (Formation/Degradation) of LysGlnPhe | 2 H2O + Lysyl-Glutaminyl-Phenylalanine → glutamine + lysine + phenylalanine | cytosol | - | - | - Closed in the default model.
Metabolism (Formation/Degradation) of LysGluGlu | 2 H2O + Lysyl-Glutamyl-Glutamate → 2 glutamate + lysine | cytosol | - | - | - Closed in the default model.
Metabolism (Formation/Degradation) of LysLysLys | 2 H2O + Lysyl-Lysyl-Lysine → 3 lysine | cytosol | - | - | - Closed in the default model.
Metabolism (Formation/Degradation) of LysPheIle | 2 H2O + Lysyl-Phenylalanyl-Isoleucine → isoleucine + lysine + phenylalanine | cytosol | - | - | - Closed in the default model.
Metabolism (Formation/Degradation) of LysTrpArg | 2 H2O + Lysyl-Tryptophanyl-Arginine → arginine + lysine + tryptophan | cytosol | - | - | - Closed in the default model.
Metabolism (Formation/Degradation) of LystyrIle | 2 H2O + Lysyl-Tyrosyl-Isoleucine → isoleucine + lysine + tyrosine | cytosol | - | - | - Closed in the default model.
Metabolism (Formation/Degradation) of LysValPhe | 2 H2O + Lysyl-Valyl-Phenylalanine → lysine + phenylalanine + valine | cytosol | - | - | - Closed in the default model.
Metabolism (Formation/Degradation) of LysValTrp | 2 H2O + Lysyl-Valyl-Tryptophan → lysine + tryptophan + valine | cytosol | - | - | - Closed in the default model.
Metabolism (Formation/Degradation) of MetArgLeu | 2 H2O + Methionyl-Arginyl-Leucine → arginine + leucine + methionine | cytosol | - | - | - Closed in the default model.
Metabolism (Formation/Degradation) of MetAsntyr | 2 H2O + Methionyl-Asparaginyl-Tyrosine → asparagine + methionine + tyrosine | cytosol | - | - | - Closed in the default model.
Metabolism (Formation/Degradation) of MetGlntyr | 2 H2O + Methionyl-Glutaminyl-Tyrosine → glutamine + methionine + tyrosine | cytosol | - | - | - Closed in the default model.
Metabolism (Formation/Degradation) of MetGlyArg | 2 H2O + Methionyl-Glycyl-Arginine → arginine + glycine + methionine | cytosol | - | - | - Closed in the default model.
Metabolism (Formation/Degradation) of MetHisLys | 2 H2O + Methionyl-Histidyl-Lysine → histidine + lysine + methionine | cytosol | - | - | - Closed in the default model.
Metabolism (Formation/Degradation) of MetMetIle | 2 H2O + Methionyl-Methionyl-Isoleucine → isoleucine + 2 methionine | cytosol | - | - | - Closed in the default model.
Metabolism (Formation/Degradation) of MetPheArg | 2 H2O + Methionyl-Phenylalanyl-Arginine → arginine + methionine + phenylalanine | cytosol | - | - | - Closed in the default model.
Metabolism (Formation/Degradation) of MetTrpPhe | 2 H2O + Methionyl-Tryptophanyl-Phenylalanine → methionine + phenylalanine + tryptophan | cytosol | - | - | - Closed in the default model.
Metabolism (Formation/Degradation) of PheAsnMet | 2 H2O + Phenylalanyl-Asparaginyl-Methionine → asparagine + methionine + phenylalanine | cytosol | - | - | - Closed in the default model.
Metabolism (Formation/Degradation) of PheAsp | H2O + Phenylalanyl-Aspartate → aspartate + phenylalanine | cytosol | - | - | - Closed in the default model.
Metabolism (Formation/Degradation) of PheGlnPhe | 2 H2O + Phenylalanyl-Glutaminyl-Phenylalanine → glutamine + 2 phenylalanine | cytosol | - | - | - Closed in the default model.
Metabolism (Formation/Degradation) of PheLeu | H2O + Phenylalanyl-Leucine → leucine + phenylalanine | cytosol | - | - | - Closed in the default model.
Metabolism (Formation/Degradation) of PheLeuAsp | 2 H2O + Phenylalanyl-Leucyl-Aspartate → aspartate + leucine + phenylalanine | cytosol | - | - | - Closed in the default model.
Metabolism (Formation/Degradation) of PheLeuHis | 2 H2O + Phenylalanyl-Leucyl-Histidine → histidine + leucine + phenylalanine | cytosol | - | - | - Closed in the default model.
Metabolism (Formation/Degradation) of PheLysAla | 2 H2O + Phenylalanyl-Lysyl-Alanine → alanine + lysine + phenylalanine | cytosol | - | - | - Closed in the default model.
Metabolism (Formation/Degradation) of PheLysPro | 2 H2O + Phenylalanyl-Lysyl-Proline → lysine + phenylalanine + proline | cytosol | - | - | - Closed in the default model.
Metabolism (Formation/Degradation) of PhePhe | H2O + Phenylalanyl-Phenylalanine → 2 phenylalanine | cytosol | - | - | - Closed in the default model.
Metabolism (Formation/Degradation) of PhePheAsn | 2 H2O + Phenylalanyl-Phenylalaninyl-Asparagine → asparagine + 2 phenylalanine | cytosol | - | - | - Closed in the default model.
Metabolism (Formation/Degradation) of PhePheThr | 2 H2O + Phenylalanyl-Phenylalaninyl-Threonine → 2 phenylalanine + threonine | cytosol | - | - | - Closed in the default model.
Metabolism (Formation/Degradation) of PheProArg | 2 H2O + Phenylalanyl-Prolyl-Arginine → arginine + phenylalanine + proline | cytosol | - | - | - Closed in the default model.
Metabolism (Formation/Degradation) of PheSerTrp | 2 H2O + Phenylalanyl-Seryl-Tryptophan → phenylalanine + serine + tryptophan | cytosol | - | - | - Closed in the default model.
Metabolism (Formation/Degradation) of PheThrLys | 2 H2O + Phenylalanyl-Threonyl-Lysine → lysine + phenylalanine + threonine | cytosol | - | - | - Closed in the default model.
Metabolism (Formation/Degradation) of PheTrpLeu | 2 H2O + Phenylalanyl-Tryptophanyl-Leucine → leucine + phenylalanine + tryptophan | cytosol | - | - | - Closed in the default model.
Metabolism (Formation/Degradation) of Phetyr | H2O + Phenylalanyl-Tyrosine → phenylalanine + tyrosine | cytosol | - | - | - Closed in the default model.
Metabolism (Formation/Degradation) of PhetyrGln | 2 H2O + Phenylalanyl-Tyrosinyl-Glutamine → glutamine + phenylalanine + tyrosine | cytosol | - | - | - Closed in the default model.
Metabolism (Formation/Degradation) of PhetyrLys | 2 H2O + Phenylalanyl-Tyrosinyl-Lysine → lysine + phenylalanine + tyrosine | cytosol | - | - | - Closed in the default model.
Metabolism (Formation/Degradation) of ProArgAsp | 2 H2O + Prolyl-Arginyl-Aspartate → arginine + aspartate + proline | cytosol | - | - | - Closed in the default model.
Metabolism (Formation/Degradation) of ProArgCys | 2 H2O + Prolyl-Arginyl-Cysteine → arginine + cysteine + proline | cytosol | - | - | - Closed in the default model.
Metabolism (Formation/Degradation) of ProAsnCys | 2 H2O + Prolyl-Asparaginyl-Cysteine → asparagine + cysteine + proline | cytosol | - | - | - Closed in the default model.
Metabolism (Formation/Degradation) of ProCys | H2O + Prolyl-Cysteine → cysteine + proline | cytosol | - | - | - Closed in the default model.
Metabolism (Formation/Degradation) of ProGlnPro | 2 H2O + Prolyl-Glutaminyl-Proline → glutamine + 2 proline | cytosol | - | - | - Closed in the default model.
Metabolism (Formation/Degradation) of ProGluLys | 2 H2O + Prolyl-Glutamatsyl-Lysine → glutamate + lysine + proline | cytosol | - | - | - Closed in the default model.
Metabolism (Formation/Degradation) of ProHis | H2O + Prolyl-Histidine → histidine + proline | cytosol | - | - | - Closed in the default model.
Metabolism (Formation/Degradation) of ProHistyr | 2 H2O + Prolyl-Histidyl-Tyrosine → H+ + histidine + proline + tyrosine | cytosol | - | - | - Closed in the default model.
Metabolism (Formation/Degradation) of ProLeuArg | 2 H2O + Prolyl-Leucyl-Arginine → arginine + leucine + proline | cytosol | - | - | - Closed in the default model.
Metabolism (Formation/Degradation) of ProLysPro | 2 H2O + Prolyl-Lysyl-Proline → lysine + 2 proline | cytosol | - | - | - Closed in the default model.
Metabolism (Formation/Degradation) of ProPhe | H2O + Prolyl-Phenylalanine → phenylalanine + proline | cytosol | - | - | - Closed in the default model.
Metabolism (Formation/Degradation) of ProProArg | 2 H2O + Prolyl-Prolyl-Arginine → arginine + 2 proline | cytosol | - | - | - Closed in the default model.
Metabolism (Formation/Degradation) of ProProPro | 2 H2O + Prolyl-Prolyl-Proline → 3 proline | cytosol | - | - | - Closed in the default model.
Metabolism (Formation/Degradation) of ProTrpLys | 2 H2O + Prolyl-Tryptophanyl-Lysine → lysine + proline + tryptophan | cytosol | - | - | - Closed in the default model.
Metabolism (Formation/Degradation) of ProTrpThr | 2 H2O + Prolyl-Tryptophanyl-Threonine → proline + threonine + tryptophan | cytosol | - | - | - Closed in the default model.
Metabolism (Formation/Degradation) of ProValGln | 2 H2O + Prolyl-Valyl-Glutamine → glutamine + proline + valine | cytosol | - | - | - Closed in the default model.
Metabolism (Formation/Degradation) of SerArgAla | 2 H2O + Seryl-Arginyl-Alanine → alanine + arginine + serine | cytosol | - | - | - Closed in the default model.
Metabolism (Formation/Degradation) of SerArgTrp | 2 H2O + Seryl-Arginyl-Tryptophan → arginine + serine + tryptophan | cytosol | - | - | - Closed in the default model.
Metabolism (Formation/Degradation) of SerCysArg | 2 H2O + Seryl-Cysteinyl-Arginine → arginine + cysteine + serine | cytosol | - | - | - Closed in the default model.
Metabolism (Formation/Degradation) of SerGlyGlu | 2 H2O + Seryl-Glycyl-Glutamate → glutamate + glycine + serine | cytosol | - | - | - Closed in the default model.
Metabolism (Formation/Degradation) of SerLysHis | 2 H2O + Seryl-Lysyl-Histidine → histidine + lysine + serine | cytosol | - | - | - Closed in the default model.
Metabolism (Formation/Degradation) of SerPheLys | 2 H2O + Seryl-Phenylalanyl-Lysine → lysine + phenylalanine + serine | cytosol | - | - | - Closed in the default model.
Metabolism (Formation/Degradation) of SerTrpHis | 2 H2O + Seryl-Tryptophanyl-Histidine → histidine + serine + tryptophan | cytosol | - | - | - Closed in the default model.
Metabolism (Formation/Degradation) of ThrArgtyr | 2 H2O + Threonyl-Arginyl-Tyrosine → arginine + threonine + tyrosine | cytosol | - | - | - Closed in the default model.
Metabolism (Formation/Degradation) of ThrAsntyr | 2 H2O + Threonyl-Asparaginyl-Tyrosine → asparagine + threonine + tyrosine | cytosol | - | - | - Closed in the default model.
Metabolism (Formation/Degradation) of ThrGlnGlu | 2 H2O + Threonyl-Glutaminyl-Glutamate → glutamate + glutamine + threonine | cytosol | - | - | - Closed in the default model.
Metabolism (Formation/Degradation) of ThrGlntyr | 2 H2O + Threonyl-Glutaminyl-Tyrosine → glutamine + threonine + tyrosine | cytosol | - | - | - Closed in the default model.
Metabolism (Formation/Degradation) of ThrHisHis | 2 H2O + Threonyl-Histidinyl-Histidine → 2 histidine + threonine | cytosol | - | - | - Closed in the default model.
Metabolism (Formation/Degradation) of ThrIleArg | 2 H2O + Threonyl-Isoleucyl-Arginine → arginine + isoleucine + threonine | cytosol | - | - | - Closed in the default model.
Metabolism (Formation/Degradation) of ThrMetArg | 2 H2O + Threonyl-Methionyl-Arginine → arginine + methionine + threonine | cytosol | - | - | - Closed in the default model.
Metabolism (Formation/Degradation) of ThrPheArg | 2 H2O + Threonyl-Phenylalanyl-Arginine → arginine + phenylalanine + threonine | cytosol | - | - | - Closed in the default model.
Metabolism (Formation/Degradation) of ThrSerArg | 2 H2O + Threonyl-Seryl-Arginine → arginine + serine + threonine | cytosol | - | - | - Closed in the default model.
Metabolism (Formation/Degradation) of ThrThrArg | 2 H2O + Threonyl-Threonyl-Arginine → arginine + 2 threonine | cytosol | - | - | - Closed in the default model.
Metabolism (Formation/Degradation) of ThrtyrMet | 2 H2O + Threonyl-Tyrosyl-Methionine → methionine + threonine + tyrosine | cytosol | - | - | - Closed in the default model.
Metabolism (Formation/Degradation) of TrpAlaPro | 2 H2O + Tryptophanyl-Alanyl-Proline → alanine + proline + tryptophan | cytosol | - | - | - Closed in the default model.
Metabolism (Formation/Degradation) of TrpArgAla | 2 H2O + Tryptophanyl-Arginyl-Alanine → alanine + arginine + tryptophan | cytosol | - | - | - Closed in the default model.
Metabolism (Formation/Degradation) of TrpAspAsp | 2 H2O + Tryptophanyl-Aspartyl-Aspartate → 2 aspartate + tryptophan | cytosol | - | - | - Closed in the default model.
Metabolism (Formation/Degradation) of TrpGlnGln | 2 H2O + Tryptophanyl-Glutaminyl-Glutamine → 2 glutamine + tryptophan | cytosol | - | - | - Closed in the default model.
Metabolism (Formation/Degradation) of TrpGluGly | 2 H2O + Tryptophanyl-Glutamyl-Glycine → glutamate + glycine + tryptophan | cytosol | - | - | - Closed in the default model.
Metabolism (Formation/Degradation) of TrpGluLeu | 2 H2O + Tryptophanyl-Glutamyl-Leucine → glutamate + leucine + tryptophan | cytosol | - | - | - Closed in the default model.
Metabolism (Formation/Degradation) of TrpGluPro | 2 H2O + Tryptophanyl-Glutamyl-Proline → glutamate + proline + tryptophan | cytosol | - | - | - Closed in the default model.
Metabolism (Formation/Degradation) of TrpGlutyr | 2 H2O + Tryptophanyl-Glutamyl-Tyrosine → glutamate + tryptophan + tyrosine | cytosol | - | - | - Closed in the default model.
Metabolism (Formation/Degradation) of TrpGlyVal | 2 H2O + Tryptophanyl-Glycyl-Valine → glycine + tryptophan + valine | cytosol | - | - | - Closed in the default model.
Metabolism (Formation/Degradation) of TrpHisMet | 2 H2O + Tryptophanyl-Histidyl-Methionine → histidine + methionine + tryptophan | cytosol | - | - | - Closed in the default model.
Metabolism (Formation/Degradation) of TrpIleLys | 2 H2O + Tryptophanyl-Isoleucyl-Lysine → isoleucine + lysine + tryptophan | cytosol | - | - | - Closed in the default model.
Metabolism (Formation/Degradation) of TrpIleTrp | 2 H2O + Tryptophanyl-Isoleucyl-Tryptophan → isoleucine + 2 tryptophan | cytosol | - | - | - Closed in the default model.
Metabolism (Formation/Degradation) of TrpLeuVal | 2 H2O + Tryptophanyl-Leucyl-Valine → leucine + tryptophan + valine | cytosol | - | - | - Closed in the default model.
Metabolism (Formation/Degradation) of TrpLys | H2O + Tryptophanyl-Lysine → lysine + tryptophan | cytosol | - | - | - Closed in the default model.
Metabolism (Formation/Degradation) of TrpMetArg | 2 H2O + Tryptophanyl-Methionyl-Arginine → arginine + methionine + tryptophan | cytosol | - | - | - Closed in the default model.
Metabolism (Formation/Degradation) of TrpMetVal | 2 H2O + Tryptophanyl-Methionyl-Valine → methionine + tryptophan + valine | cytosol | - | - | - Closed in the default model.
Metabolism (Formation/Degradation) of TrpPhe | H2O + Tryptophanyl-Phenylalanine → phenylalanine + tryptophan | cytosol | - | - | - Closed in the default model.
Metabolism (Formation/Degradation) of TrpProLeu | 2 H2O + Tryptophanyl-Prolyl-Leucine → leucine + proline + tryptophan | cytosol | - | - | - Closed in the default model.
Metabolism (Formation/Degradation) of TrpProVal | 2 H2O + Tryptophanyl-Prolyl-Valine → proline + tryptophan + valine | cytosol | - | - | - Closed in the default model.
Metabolism (Formation/Degradation) of TrpSertyr | 2 H2O + Tryptophanyl-Seryl-Tyrosine → serine + tryptophan + tyrosine | cytosol | - | - | - Closed in the default model.
Metabolism (Formation/Degradation) of TrpThrGlu | 2 H2O + Tryptophanyl-Threonyl-Glutamate → glutamate + threonine + tryptophan | cytosol | - | - | - Closed in the default model.
Metabolism (Formation/Degradation) of TrpThrIle | 2 H2O + Tryptophanyl-Threonyl-Isoleucine → isoleucine + threonine + tryptophan | cytosol | - | - | - Closed in the default model.
Metabolism (Formation/Degradation) of TrpThrtyr | 2 H2O + Tryptophanyl-Threonyl-Tyrosine → threonine + tryptophan + tyrosine | cytosol | - | - | - Closed in the default model.
Metabolism (Formation/Degradation) of TrptyrGln | 2 H2O + Tryptophanyl-Tyrosyl-Glutamine → glutamine + tryptophan + tyrosine | cytosol | - | - | - Closed in the default model.
Metabolism (Formation/Degradation) of Trptyrtyr | 2 H2O + Tryptophanyl-Tyrosyl-Tyrosine → tryptophan + 2 tyrosine | cytosol | - | - | - Closed in the default model.
Metabolism (Formation/Degradation) of TrpValAsp | 2 H2O + Tryptophanyl-Valyl-Aspartate → aspartate + tryptophan + valine | cytosol | - | - | - Closed in the default model.
Metabolism (Formation/Degradation) of TyrAla | H2O + Tyrosyl-Alanine → alanine + tyrosine | cytosol | - | - | - Closed in the default model.
Metabolism (Formation/Degradation) of TyrAlaPhe | 2 H2O + Tyrosyl-Alaninyl-Phenylalanine → alanine + phenylalanine + tyrosine | cytosol | - | - | - Closed in the default model.
Metabolism (Formation/Degradation) of TyrArgGlu | 2 H2O + Tyrosyl-Arginyl-Glutamate → arginine + glutamate + tyrosine | cytosol | - | - | - Closed in the default model.
Metabolism (Formation/Degradation) of TyrArgSer | 2 H2O + Tyrosyl-Arginyl-Serine → arginine + serine + tyrosine | cytosol | - | - | - Closed in the default model.
Metabolism (Formation/Degradation) of TyrAspArg | 2 H2O + Tyrosyl-Aspartyl-Arginine → arginine + aspartate + tyrosine | cytosol | - | - | - Closed in the default model.
Metabolism (Formation/Degradation) of TyrCysGly | 2 H2O + Tyrosyl-Cysteinyl-Glycine → cysteine + glycine + tyrosine | cytosol | - | - | - Closed in the default model.
Metabolism (Formation/Degradation) of TyrCysThr | 2 H2O + Tyrosyl-Cysteinyl-Threonine → cysteine + threonine + tyrosine | cytosol | - | - | - Closed in the default model.
Metabolism (Formation/Degradation) of TyrGlu | H2O + Tyrosyl-Glutamate → glutamate + tyrosine | cytosol | - | - | - Closed in the default model.
Metabolism (Formation/Degradation) of TyrLeuArg | 2 H2O + Tyrosyl-Leucyl-Arginine → arginine + leucine + tyrosine | cytosol | - | - | - Closed in the default model.
Metabolism (Formation/Degradation) of TyrPhetyr | 2 H2O + Tyrosyl-Phenylalanyl-Tyrosine → phenylalanine + 2 tyrosine | cytosol | - | - | - Closed in the default model.
Metabolism (Formation/Degradation) of TyrThr | H2O + Tyrosyl-Threonine → threonine + tyrosine | cytosol | - | - | - Closed in the default model.
Metabolism (Formation/Degradation) of TyrTrpPhe | 2 H2O + Tyrosyl-Tryptophanyl-Phenylalanine → phenylalanine + tryptophan + tyrosine | cytosol | - | - | - Closed in the default model.
Metabolism (Formation/Degradation) of Tyrtyr | H2O + Tyrosyl-Tyrosine → 2 tyrosine | cytosol | - | - | - Closed in the default model.
Metabolism (Formation/Degradation) of TyrValMet | 2 H2O + Tyrosyl-Valyl-Methionine → methionine + tyrosine + valine | cytosol | - | - | - Closed in the default model.
Metabolism (Formation/Degradation) of ValArgGly | 2 H2O + Valyl-Arginyl-Glycine → arginine + glycine + valine | cytosol | - | - | - Closed in the default model.
Metabolism (Formation/Degradation) of ValHisAsn | 2 H2O + Valyl-Histidyl-Asparagine → asparagine + histidine + valine | cytosol | - | - | - Closed in the default model.
Metabolism (Formation/Degradation) of ValLeuPhe | 2 H2O + Valyl-Leucyl-Phenylalanine → leucine + phenylalanine + valine | cytosol | - | - | - Closed in the default model.
Metabolism (Formation/Degradation) of ValLystyr | 2 H2O + Valyl-Lysyl-Tyrosine → lysine + tyrosine + valine | cytosol | - | - | - Closed in the default model.
Metabolism (Formation/Degradation) of ValPheArg | 2 H2O + Valyl-Phenylalanyl-Arginine → arginine + phenylalanine + valine | cytosol | - | - | - Closed in the default model.
Metabolism (Formation/Degradation) of ValProTrp | 2 H2O + Valyl-Prolyl-Tryptophan → proline + tryptophan + valine | cytosol | - | - | - Closed in the default model.
Metabolism (Formation/Degradation) of ValSerArg | 2 H2O + Valyl-Seryl-Arginine → arginine + serine + valine | cytosol | - | - | - Closed in the default model.
Metabolism (Formation/Degradation) of ValTrpPhe | 2 H2O + Valyl-Tryptophanyl-Phenylalanine → phenylalanine + tryptophan + valine | cytosol | - | - | - Closed in the default model.
Metabolism (Formation/Degradation) of ValTrpVal | 2 H2O + Valyl-Tryptophanyl-Valine → tryptophan + 2 valine | cytosol | - | - | - Closed in the default model.
Metabolism (Formation/Degradation) of ValVal | H2O + Valyl-Valine → 2 valine | cytosol | - | - | - Closed in the default model.
Metabolism (Formation/Degradation) of TrpGlyAsp | 2 H2O + Tryptophanyl-Glycyl-Aspartate → aspartate + glycine + tryptophan | cytosol | - | - | - Closed in the default model.